Hyphomicrobium-nitrativorans (paromita98/RECONSTRUCTION-OF-GENOME-SCALE-METABOLIC-MODEL): bile acid 7alpha-dehydroxylation
Organism: Hyphomicrobium nitrativorans
4 reactions.

1. 3alpha-Hydroxy-5beta-cholanate:NAD+ oxidoreductase (rxn02890_c0), EC 1.1.1.52
   NAD + Lithocholate <-> H+ + NADH + 3-Oxo-5beta-cholanate  (cytosol)

2. 3,7,12-trioxo-5beta-cholanate dehydrogenase (rxn21854_c0), EC 1.1.1.52
   NAD + Cholate <-> H+ + NADH + (5beta,7alpha,12alpha)-7,12-dihydroxy-3-oxocholan-24-oate  (cytosol)

3. 3alpha-hydroxycholanate dehydrogenase (NAD+) utilizing DCA (rxn45097_c0), EC 1.1.1.52
   NAD + Deoxycholate <-> H+ + NADH + (5beta,12alpha)-12-hydroxy-3-oxocholan-24-oate  (cytosol)

4. 3-alpha hydroxysteroid dehydrogenase, NAD+ dependent (rxn90075_c0), EC 1.1.1.52
   NAD [cytosol] + Cholate [extracellular space] <-> H+ [cytosol] + NADH [cytosol] + (5beta,7alpha,12alpha)-7,12-dihydroxy-3-oxocholan-24-oate [extracellular space]